Transport, extracellular in Enterococcus faecium E1552
Subsystem of AGORA2 Enterococcus faecium E1552, a genome-scale metabolic model of Enterococcus faecium E1552, version 2.01. It holds 155 reactions and 175 genes.

reaction | equation | compartment | EC | gene rule | PMID
12DGR180ti: 1,2 diacylglycerol transport (extracellular to cytoplasm, n-C18:0) | 1,2-Diacyl-sn-glycerol (dioctadecanoyl, n-C18:0) [extracellular space] => 1,2-Diacyl-sn-glycerol (dioctadecanoyl, n-C18:0) [cytosol] | several | - | - | -
15DAPt: 1,5-Diaminopentane (cadaverine) export | 1,5-Diaminopentane [cytosol] => 1,5-Diaminopentane [extracellular space] | several | - | - | -
2OBUTt2r: 2-Oxobutanoate transport via proton symport, reversible | 2-Oxobutanoate [extracellular space] + H+ [extracellular space] <=> 2-Oxobutanoate [cytosol] + H+ [cytosol] | several | - | - | -
ACALDt: Acetaldehyde Reversible Transport | Acetaldehyde [extracellular space] <=> Acetaldehyde [cytosol] | several | - | - | -
ACGAMt2: N-acetylglucosamine transport via proton symport irreversible | N-acetyl-D-glucosamine [extracellular space] + H+ [extracellular space] => N-acetyl-D-glucosamine [cytosol] + H+ [cytosol] | several | - | - | -
ACGApts: N-Acetyl-D-glucosamine transport via PEP:Pyr PTS | N-acetyl-D-glucosamine [extracellular space] + Phosphoenolpyruvate [cytosol] => N-acetyl-D-glucosamine 6-phosphate(2-) [cytosol] + Pyruvate [cytosol] | several | 2.7.1.69 | OI3_RS17065 and (OI3_RS11430 or OI3_RS13910) and (OI3_RS11430 or OI3_RS13910) and unknown gene | -
ACTNdiff: R acetoin diffusion | (R)-Acetoin [extracellular space] <=> (R)-Acetoin [cytosol] | several | - | - | -
ACtr: acetate transporter | Acetate [extracellular space] <=> Acetate [cytosol] | several | - | - | -
ADNCNT3tc: Adenosine Transport Cnt3 | Adenosine [extracellular space] + H+ [extracellular space] <=> Adenosine [cytosol] + H+ [cytosol] | several | - | - | -
ADOCBLabc: Adenosylcobalamin transport via ABC system | Adenosylcobalamin [extracellular space] + ATP [cytosol] + H2O [cytosol] => Adenosylcobalamin [cytosol] + ADP [cytosol] + H+ [cytosol] + phosphate [cytosol] | several | - | 1138895.3.856_58.peg | -
ALAASPabc: L-alanyl-L-aspartate transport via ABC system | L-alanyl-L-aspartate [extracellular space] + ATP [cytosol] + H2O [cytosol] => ADP [cytosol] + L-alanyl-L-aspartate [cytosol] + H+ [cytosol] + phosphate [cytosol] | several | - | (OI3_RS15010 or OI3_RS13060) or (OI3_RS15020 or OI3_RS13050) or (OI3_RS15015 or OI3_RS13065) or (OI3_RS15035 or OI3_RS13045) | -
ALAGLNabc: L-alanyl-L-glutamine transport via ABC system | L-alanyl-L-glutamine [extracellular space] + ATP [cytosol] + H2O [cytosol] => ADP [cytosol] + L-alanyl-L-glutamine [cytosol] + H+ [cytosol] + phosphate [cytosol] | several | - | (OI3_RS13060 or OI3_RS15010) or (OI3_RS15020 or OI3_RS13050) or (OI3_RS15015 or OI3_RS13065) or (OI3_RS15035 or OI3_RS13045) | -
ALAGLUabc: L-alanyl-L-glutamate transport via ABC system | L-alanyl-L-glutamate [extracellular space] + ATP [cytosol] + H2O [cytosol] => ADP [cytosol] + L-alanyl-L-glutamate [cytosol] + H+ [cytosol] + phosphate [cytosol] | several | - | (OI3_RS15010 or OI3_RS13060) or (OI3_RS15020 or OI3_RS13050) or (OI3_RS13065 or OI3_RS15015) or (OI3_RS15035 or OI3_RS13045) | -
ALAGLYabc: L-alanylglycine transport via ABC system | L-alanylglycine [extracellular space] + ATP [cytosol] + H2O [cytosol] => ADP [cytosol] + L-alanylglycine [cytosol] + H+ [cytosol] + phosphate [cytosol] | several | - | (OI3_RS13060 or OI3_RS15010) or (OI3_RS15020 or OI3_RS13050) or (OI3_RS13065 or OI3_RS15015) or (OI3_RS15035 or OI3_RS13045) | -
ALAHISabc: L-alanyl-L-histidine transport via ABC system | L-alanyl-L-histidine [extracellular space] + ATP [cytosol] + H2O [cytosol] => ADP [cytosol] + L-alanyl-L-histidine [cytosol] + H+ [cytosol] + phosphate [cytosol] | several | - | (OI3_RS15010 or OI3_RS13060) or (OI3_RS15020 or OI3_RS13050) or (OI3_RS15015 or OI3_RS13065) or (OI3_RS13045 or OI3_RS15035) | -
ALALEUabc: L-alanyl-L-leucine transport via ABC system | L-alanyl-L-leucine [extracellular space] + ATP [cytosol] + H2O [cytosol] => ADP [cytosol] + L-alanyl-L-leucine [cytosol] + H+ [cytosol] + phosphate [cytosol] | several | - | (OI3_RS13060 or OI3_RS15010) or (OI3_RS13050 or OI3_RS15020) or (OI3_RS15015 or OI3_RS13065) or (OI3_RS15035 or OI3_RS13045) | -
ALAPAT4te: Transport of Alanine via Pat4 | L-alanine [extracellular space] <=> L-alanine [cytosol] | several | - | 1138895.3.178.peg or 1138895.3.1352.peg or 1138895.3.1509.peg | -
ALATHRabc: L-alanyl-L-threonine transport via ABC system | L-alanyl-L-threonine [extracellular space] + ATP [cytosol] + H2O [cytosol] => ADP [cytosol] + L-alanyl-L-threonine [cytosol] + H+ [cytosol] + phosphate [cytosol] | several | - | (OI3_RS13060 or OI3_RS15010) or (OI3_RS15020 or OI3_RS13050) or (OI3_RS13065 or OI3_RS15015) or (OI3_RS15035 or OI3_RS13045) | -
ARBTpts: arbutin transport via PEP:Pyr PTS | Arbutin [extracellular space] + Phosphoenolpyruvate [cytosol] => Arbutin 6-phosphate [cytosol] + Pyruvate [cytosol] | several | - | unknown gene and (OI3_RS06415 or OI3_RS07480 or OI3_RS06420) and (OI3_RS06415 or OI3_RS06420 or OI3_RS07480) and (OI3_RS06420 or OI3_RS07480 or OI3_RS06415) and OI3_RS17065 | -
ARBabc: L-arabinose transport via ABC system | L-arabinose [extracellular space] + ATP [cytosol] + H2O [cytosol] => ADP [cytosol] + L-arabinose [cytosol] + H+ [cytosol] + phosphate [cytosol] | several | 3.6.3.17 | (OI3_RS14500 and OI3_RS14510 and OI3_RS14505) or OI3_RS14960 or OI3_RS10620 or OI3_RS10615 or OI3_RS10610 | -
ARGt2: L arginine transport in via proton symport | L-arginine [extracellular space] + H+ [extracellular space] => L-arginine [cytosol] + H+ [cytosol] | several | - | - | -
r1667: Y+Lat2 Utilized Transport | L-arginine [extracellular space] + Ornithine [cytosol] <=> L-arginine [cytosol] + Ornithine [extracellular space] | several | - | 1138895.3.1174.peg or 1138895.3.188.peg or 1138895.3.80.peg | -
ARSENBabc: arsenobetaine transport in via ABC system | Arsenobetaine [extracellular space] + ATP [cytosol] + H2O [cytosol] => ADP [cytosol] + Arsenobetaine [cytosol] + H+ [cytosol] + phosphate [cytosol] | several | - | OI3_RS15550 and OI3_RS15555 and OI3_RS15550 | -
BTNabc: Biotin transport via ABC system | ATP [cytosol] + Biotin [extracellular space] + H2O [cytosol] => ADP [cytosol] + Biotin [cytosol] + H+ [cytosol] + phosphate [cytosol] | several | - | 1138895.3.1531_16.peg | -
CAt4i: Calcium transport via proton antiport, irreversible | calcium(2+) [extracellular space] + H+ [cytosol] => calcium(2+) [cytosol] + H+ [extracellular space] | several | - | - | -
CD2abc1: cadmium transport out via ABC system | ATP [cytosol] + Cadmium [cytosol] + H2O [cytosol] => ADP [cytosol] + Cadmium [extracellular space] + H+ [cytosol] + phosphate [cytosol] | several | 3.6.3.3, 3.6.3.46 | OI3_RS10465 or OI3_RS17590 or OI3_RS17210 or OI3_RS07775 or OI3_RS17580 or OI3_RS17530 or OI3_RS07805 or OI3_RS17545 or OI3_RS07800 | -
CD2t6r: cadmium transport out via antiport, reversible | Cadmium [cytosol] + H+ [extracellular space] + potassium [extracellular space] <=> Cadmium [extracellular space] + H+ [cytosol] + potassium [cytosol] | several | - | OI3_RS16970 | -
Kt1r: potassium transport via uniport reversible (facilitated diffusion) | potassium [extracellular space] <=> potassium [cytosol] | several | - | - | -
Kt3: potassium proton antiporter irreversible | H+ [extracellular space] + potassium [cytosol] => H+ [cytosol] + potassium [extracellular space] | several | - | (OI3_RS15190 or OI3_RS07030) or OI3_RS16950 | -
ZN2t4: Zinc transport out via antiport | H+ [extracellular space] + potassium [extracellular space] + Zinc [cytosol] <=> H+ [cytosol] + potassium [cytosol] + Zinc [extracellular space] | several | - | OI3_RS16970 | -
ZNabc: zinc transport via ABC system | ATP [cytosol] + H2O [cytosol] + Zinc [extracellular space] => ADP [cytosol] + H+ [cytosol] + phosphate [cytosol] + Zinc [cytosol] | several | 3.6.3.5 | OI3_RS14110 and OI3_RS14115 and OI3_RS14105 | -
CELBpts: cellobiose transport via PEPPyr PTS | cellobiose [extracellular space] + Phosphoenolpyruvate [cytosol] => 6-Phospho-beta-D-glucosyl-(1,4)-D-glucose [cytosol] + Pyruvate [cytosol] | several | - | ((OI3_RS14465 or OI3_RS16730 or OI3_RS12165) and (OI3_RS11365 or OI3_RS12160 or OI3_RS11415 or OI3_RS16735 or OI3_RS14475 or OI3_RS15430 or OI3_RS12180)) or (OI3_RS16725 or OI3_RS07290 or OI3_RS14455 or OI3_RS12170) | -
CGLYabc: L-cysteinylglycine transport via ABC system | ATP [cytosol] + L-cysteinylglycine [extracellular space] + H2O [cytosol] => ADP [cytosol] + L-cysteinylglycine [cytosol] + H+ [cytosol] + phosphate [cytosol] | several | - | (OI3_RS15010 or OI3_RS13060) or (OI3_RS15020 or OI3_RS13050) or (OI3_RS13065 or OI3_RS15015) or (OI3_RS13045 or OI3_RS15035) | -
CHLabc: choline transport via ABC system | ATP [cytosol] + Choline [extracellular space] + H2O [cytosol] => ADP [cytosol] + Choline [cytosol] + H+ [cytosol] + phosphate [cytosol] | several | - | OI3_RS12630 and OI3_RS12625 and OI3_RS12635 and OI3_RS12620 | -
CHLt2r: choline transport via proton symport, reversible | Choline [extracellular space] + H+ [extracellular space] <=> Choline [cytosol] + H+ [cytosol] | several | - | OI3_RS15180 | -
CHOLabc: Choline ABC transport | ATP [cytosol] + Choline sulfate [extracellular space] + H2O [cytosol] => ADP [cytosol] + Choline sulfate [cytosol] + H+ [cytosol] + phosphate [cytosol] | several | - | OI3_RS12620 and OI3_RS12625 and OI3_RS12635 and OI3_RS12630 | -
CO2t: CO2 Transporter via Diffusion | CO2 [extracellular space] <=> CO2 [cytosol] | several | - | - | -
COBALTt5: cobalt transport in/out via permease (no H+) | Co2+ [cytosol] <=> Co2+ [extracellular space] | several | - | OI3_RS16600 | -
CRNabc: L-carnitine transport via ABC system | ATP [cytosol] + L-Carnitine [extracellular space] + H2O [cytosol] => ADP [cytosol] + L-Carnitine [cytosol] + H+ [cytosol] + phosphate [cytosol] | several | - | OI3_RS12625 and OI3_RS12635 and OI3_RS12630 and OI3_RS12620 | -
CTBTabc: Crotono-betaine ABC transport | ATP [cytosol] + crotonobetaine [extracellular space] + H2O [cytosol] => ADP [cytosol] + crotonobetaine [cytosol] + H+ [cytosol] + phosphate [cytosol] | several | - | OI3_RS15550 and OI3_RS15555 and OI3_RS15550 | -
DALAt2r: D-Alanine Transport via Proton Symport | D-alanine [extracellular space] + H+ [extracellular space] <=> D-alanine [cytosol] + H+ [cytosol] | several | - | (OI3_RS12100 or OI3_RS12820) or (unknown gene and (OI3_RS12820 or OI3_RS12100)) | -
DFDCYTDabc: Gemcitabine (2,2-difluorodeoxycytidine) Purine nucleoside ABC transporter | ATP [cytosol] + Gemcitabine [extracellular space] + H2O [cytosol] => ADP [cytosol] + Gemcitabine [cytosol] + H+ [cytosol] + phosphate [cytosol] | several | - | - | -
DFDURIte: 2,2-Difluorodeoxyuridine export | 2,2-Difluorodeoxyuridine [cytosol] => 2,2-Difluorodeoxyuridine [extracellular space] | several | - | - | -
DOPA34DHPHEt: L-Dopa/Dopamine antiport | L-dopa [extracellular space] + Dopamine [cytosol] <=> L-dopa [cytosol] + Dopamine [extracellular space] | several | - | 1138895.3.1286.peg or 1138895.3.1353.peg | -
DOPA34DHPHEt6: L-Dopa/Dopamine antiport via Na+ and proton | L-dopa [extracellular space] + Dopamine [cytosol] + H+ [cytosol] + Sodium [extracellular space] <=> L-dopa [cytosol] + Dopamine [extracellular space] + H+ [extracellular space] + Sodium [cytosol] | several | - | 1138895.3.1285.peg | -
DRIBabc: Deoxyribose transport via ABC system | ATP [cytosol] + 2-deoxy-D-ribose [extracellular space] + H2O [cytosol] => ADP [cytosol] + 2-deoxy-D-ribose [cytosol] + H+ [cytosol] + phosphate [cytosol] | several | - | unknown gene and OI3_RS11615 and unknown genes | -
DSERt2r: d_Serine transport via proton symport | H+ [extracellular space] + D-serine [extracellular space] <=> H+ [cytosol] + D-serine [cytosol] | several | - | OI3_RS12100 or OI3_RS12820 | -
D_LACt2: D-Lactate Transport via Proton Symport | H+ [extracellular space] + D-lactate [extracellular space] <=> H+ [cytosol] + D-lactate [cytosol] | several | - | - | -
ETOHt2r: ethanol reversible transport via proton symport | Ethanol [extracellular space] + H+ [extracellular space] <=> Ethanol [cytosol] + H+ [cytosol] | several | - | - | -
FE2abc: iron (II) transport via ABC system | ATP [cytosol] + Fe2+ [extracellular space] + H2O [cytosol] => ADP [cytosol] + Fe2+ [cytosol] + H+ [cytosol] + phosphate [cytosol] | several | - | OI3_RS15570 | -
FE3abc: iron (III) transport via ABC system | ATP [cytosol] + Fe3+ [extracellular space] + H2O [cytosol] => ADP [cytosol] + Fe3+ [cytosol] + H+ [cytosol] + phosphate [cytosol] | several | 3.6.3.30 | - | -
FECRMabc: Ferrichrome transport via ABC module | ATP [cytosol] + Ferrichrome [extracellular space] + H2O [cytosol] => ADP [cytosol] + Ferrichrome [cytosol] + H+ [cytosol] + phosphate [cytosol] | several | - | OI3_RS13000 and OI3_RS13010 and OI3_RS12995 | -
FORt2r: formate transport in via proton symport | Formate [extracellular space] + H+ [extracellular space] <=> Formate [cytosol] + H+ [cytosol] | several | - | OI3_RS12910 | -
FRUpts: D-fructose transport via PEP:Pyr PTS | D-Fructose [extracellular space] + Phosphoenolpyruvate [cytosol] => D-Fructose 1-phosphate [cytosol] + Pyruvate [cytosol] | several | - | (OI3_RS16265 or OI3_RS08750) and unknown gene and (OI3_RS08750 or OI3_RS16265) and OI3_RS17065 and (OI3_RS16260 or OI3_RS16265 or OI3_RS08750) | -
FRUt1r: Transport of D-Fructose via Uniport | D-Fructose [extracellular space] <=> D-Fructose [cytosol] | several | - | - | -
GALTpts: Galactitol transport via PEP:Pyr PTS | galactitol [extracellular space] + Phosphoenolpyruvate [cytosol] => Galactitol 1-phosphate [cytosol] + Pyruvate [cytosol] | several | - | unknown genes and OI3_RS17065 | -
GALabc: D-galactose transport via ABC system | ATP [cytosol] + D-Galactose [extracellular space] + H2O [cytosol] => ADP [cytosol] + D-Galactose [cytosol] + H+ [cytosol] + phosphate [cytosol] | several | 3.6.3.17 | - | -
GALt1r: Galactose Transport (Uniport) | D-Galactose [extracellular space] <=> D-Galactose [cytosol] | several | - | - | -
GAMpts: D-glucosamine transport via PEP:Pyr PTS | D-Glucosamine [extracellular space] + Phosphoenolpyruvate [cytosol] => D-Glucosamine 6-phosphate [cytosol] + Pyruvate [cytosol] | several | - | OI3_RS17065 and unknown gene | -
GBBTNabc: gbbtn[c] ABC transport | ATP [cytosol] + gamma-butyrobetaine [extracellular space] + H2O [cytosol] => ADP [cytosol] + gamma-butyrobetaine [cytosol] + H+ [cytosol] + phosphate [cytosol] | several | - | OI3_RS15550 and OI3_RS15555 and OI3_RS15550 | -
GLCabc: D-glucose transport via ABC system | ATP [cytosol] + D-glucose [extracellular space] + H2O [cytosol] => ADP [cytosol] + D-glucose [cytosol] + H+ [cytosol] + phosphate [cytosol] | several | 3.6.3.17 | (OI3_RS14510 and OI3_RS14505 and OI3_RS14500) or OI3_RS14960 | -
GLCpts: D-glucose transport via PEP:Pyr PTS | D-glucose [extracellular space] + Phosphoenolpyruvate [cytosol] => D-Glucose 6-phosphate [cytosol] + Pyruvate [cytosol] | several | - | unknown genes and OI3_RS17065 and unknown genes or (OI3_RS11770 and OI3_RS11770) | -
GLNabc: L-glutamine transport via ABC system | ATP [cytosol] + L-glutamine [extracellular space] + H2O [cytosol] => ADP [cytosol] + L-glutamine [cytosol] + H+ [cytosol] + phosphate [cytosol] | several | 3.6.3.21 | OI3_RS08595 and unknown gene and OI3_RS10295 | -
GLUABUTt7: 4-aminobutyrate/glutamate antiport | 4-Aminobutanoate [cytosol] + L-glutamate [extracellular space] <=> 4-Aminobutanoate [extracellular space] + L-glutamate [cytosol] | several | - | OI3_RS12310 or OI3_RS09455 | -
GLYASNabc: Glycyl-L-asparagine transport via ABC system | ATP [cytosol] + Glycyl-L-asparagine [extracellular space] + H2O [cytosol] => ADP [cytosol] + Glycyl-L-asparagine [cytosol] + H+ [cytosol] + phosphate [cytosol] | several | - | (OI3_RS15010 or OI3_RS13060) or (OI3_RS15020 or OI3_RS13050) or (OI3_RS15015 or OI3_RS13065) or (OI3_RS15035 or OI3_RS13045) | -
GLYASPabc: Glycyl-L-aspartate transport via ABC system | ATP [cytosol] + Glycyl-L-aspartate [extracellular space] + H2O [cytosol] => ADP [cytosol] + Glycyl-L-aspartate [cytosol] + H+ [cytosol] + phosphate [cytosol] | several | - | (OI3_RS13060 or OI3_RS15010) or (OI3_RS13050 or OI3_RS15020) or (OI3_RS13065 or OI3_RS15015) or (OI3_RS13045 or OI3_RS15035) | -
GLYBabc: Glycine betaine transport via ABC system | ATP [cytosol] + glycine betaine [extracellular space] + H2O [cytosol] => ADP [cytosol] + glycine betaine [cytosol] + H+ [cytosol] + phosphate [cytosol] | several | - | (OI3_RS15550 and OI3_RS15550 and OI3_RS15555) or OI3_RS10880 or OI3_RS10885 or OI3_RS15555 | -
GLYCYSabc: Gly-Cys ABC transporter | ATP [cytosol] + Gly-Cys [extracellular space] + H2O [cytosol] => ADP [cytosol] + Gly-Cys [cytosol] + H+ [cytosol] + phosphate [cytosol] | several | - | (OI3_RS13060 or OI3_RS15010) or (OI3_RS13050 or OI3_RS15020) or (OI3_RS13065 or OI3_RS15015) or (OI3_RS15035 or OI3_RS13045) | -
GLYCt: Glycerol Transport via Channel | Glycerol [cytosol] <=> Glycerol [extracellular space] | several | - | OI3_RS11915 or OI3_RS12955 | -
GLYGLNabc: Glycyl-L-glutamine transport via ABC system | ATP [cytosol] + Glycyl-L-glutamine [extracellular space] + H2O [cytosol] => ADP [cytosol] + Glycyl-L-glutamine [cytosol] + H+ [cytosol] + phosphate [cytosol] | several | - | (OI3_RS13060 or OI3_RS15010) or (OI3_RS15020 or OI3_RS13050) or (OI3_RS13065 or OI3_RS15015) or (OI3_RS13045 or OI3_RS15035) | -
GLYGLUabc: Glycyl-L-glutamate transport via ABC system | ATP [cytosol] + Glycyl-L-glutamate [extracellular space] + H2O [cytosol] => ADP [cytosol] + Glycyl-L-glutamate [cytosol] + H+ [cytosol] + phosphate [cytosol] | several | - | (OI3_RS13060 or OI3_RS15010) or (OI3_RS15020 or OI3_RS13050) or (OI3_RS15015 or OI3_RS13065) or (OI3_RS13045 or OI3_RS15035) | -
GLYLEUPEPT1tc: Transport of Glycylleucine by the Apical Pept1 Amino Acid Transporters | Glycylleucine [extracellular space] + H+ [extracellular space] => Glycylleucine [cytosol] + H+ [cytosol] | several | - | (OI3_RS13060 or OI3_RS15010) or (OI3_RS15020 or OI3_RS13050) or (OI3_RS15015 or OI3_RS13065) or (OI3_RS13045 or OI3_RS15035) | -
GLYMETabc: Glycyl-L-methionine transport via ABC system | ATP [cytosol] + Glycyl-L-methionine [extracellular space] + H2O [cytosol] => ADP [cytosol] + Glycyl-L-methionine [cytosol] + H+ [cytosol] + phosphate [cytosol] | several | - | (OI3_RS13060 or OI3_RS15010) or (OI3_RS13050 or OI3_RS15020) or (OI3_RS13065 or OI3_RS15015) or (OI3_RS15035 or OI3_RS13045) | -
GLYPHEabc: Glycyl-L-phenylalanine transport via ABC system | ATP [cytosol] + Glycylphenylalanine [extracellular space] + H2O [cytosol] => ADP [cytosol] + Glycylphenylalanine [cytosol] + H+ [cytosol] + phosphate [cytosol] | several | - | (OI3_RS13060 or OI3_RS15010) or (OI3_RS13050 or OI3_RS15020) or (OI3_RS15015 or OI3_RS13065) or (OI3_RS13045 or OI3_RS15035) | -
GLYPROabc: Glycyl-L-proline transport via ABC system | ATP [cytosol] + Glycylproline [extracellular space] + H2O [cytosol] => ADP [cytosol] + Glycylproline [cytosol] + H+ [cytosol] + phosphate [cytosol] | several | - | (OI3_RS15010 or OI3_RS13060) or (OI3_RS15020 or OI3_RS13050) or (OI3_RS15015 or OI3_RS13065) or (OI3_RS15035 or OI3_RS13045) | -
GLYTYRabc: Glycyl-L-tyrosine transport via ABC system | ATP [cytosol] + Glycyl-L-tyrosine [extracellular space] + H2O [cytosol] => ADP [cytosol] + Glycyl-L-tyrosine [cytosol] + H+ [cytosol] + phosphate [cytosol] | several | - | (OI3_RS15010 or OI3_RS13060) or (OI3_RS13050 or OI3_RS15020) or (OI3_RS13065 or OI3_RS15015) or (OI3_RS13045 or OI3_RS15035) | -
GLYt2r: Glycine Reversible Transport via Proton Symport | Glycine [extracellular space] + H+ [extracellular space] <=> Glycine [cytosol] + H+ [cytosol] | several | - | 1138895.3.1352_7.peg or 1138895.3.1509_7.peg or 1138895.3.178_7.peg | -
H2Ot: H2O Transport via Diffusion | H2O [extracellular space] <=> H2O [cytosol] | several | - | - | -
HEMEti: Heme transport via ABC system | ATP [cytosol] + H2O [cytosol] + Protoheme [extracellular space] => ADP [cytosol] + H+ [cytosol] + Protoheme [cytosol] + phosphate [cytosol] | several | 3.6.3.41 | - | -
HG2abc: Mercury (Hg+2) ABC transporter | ATP [cytosol] + H2O [cytosol] + Hg2+ [cytosol] => ADP [cytosol] + H+ [cytosol] + Hg2+ [extracellular space] + phosphate [cytosol] | several | - | OI3_RS10465 or OI3_RS17590 or OI3_RS17210 or OI3_RS07775 or OI3_RS17580 or OI3_RS07805 or OI3_RS17530 or OI3_RS17545 or OI3_RS07800 | -
HISCAT1: Transport of L-Histidine by Y+ Transporter | L-histidine [cytosol] <=> L-histidine [extracellular space] | several | - | 1138895.3.29_16.peg | -
HMPyrABC: Hydroxymethylpyrimidine transport via ABC | 4-Amino-5-hydroxymethyl-2-methylpyrimidine [extracellular space] + ATP [cytosol] + H2O [cytosol] => 4-Amino-5-hydroxymethyl-2-methylpyrimidine [cytosol] + ADP [cytosol] + H+ [cytosol] + phosphate [cytosol] | several | - | 1138895.3.867.peg | -
HYXNt: Hypoxanthine Transport | Hypoxanthine [extracellular space] <=> Hypoxanthine [cytosol] | several | - | OI3_RS12415 or OI3_RS17325 or OI3_RS11960 | -
ILEt2r: L-isoleucine reversible transport via proton symport | H+ [extracellular space] + L-isoleucine [extracellular space] <=> H+ [cytosol] + L-isoleucine [cytosol] | several | - | OI3_RS07535 or OI3_RS12830 | -
ILEt4: Transport of L-Isoleucine  via Sodium Symport | L-isoleucine [extracellular space] + Sodium [extracellular space] => L-isoleucine [cytosol] + Sodium [cytosol] | several | - | 1138895.3.1511_27.peg | -
LACTLt: Lactulose transport via proton symport | H+ [extracellular space] + Lactulose [extracellular space] <=> H+ [cytosol] + Lactulose [cytosol] | several | - | - | -
LCTSabc: lactose transport via ABC system (import) | ATP [cytosol] + H2O [cytosol] + Lactose [extracellular space] => ADP [cytosol] + H+ [cytosol] + Lactose [cytosol] + phosphate [cytosol] | several | - | - | -
LEUt2r: L-leucine reversible transport via proton symport | H+ [extracellular space] + L-leucine [extracellular space] <=> H+ [cytosol] + L-leucine [cytosol] | several | - | OI3_RS12830 or OI3_RS07535 | -
LEUt4: Transport of L-Leucine via Sodium Symport | L-leucine [extracellular space] + Sodium [extracellular space] => L-leucine [cytosol] + Sodium [cytosol] | several | - | 1138895.3.1511_27.peg | -
LYSt2r: L-lysine reversible transport via proton symport | H+ [extracellular space] + L-lysine [extracellular space] <=> H+ [cytosol] + L-lysine [cytosol] | several | - | 1138895.3.1507_23_24.peg or 1138895.3.1507_23_24.peg or 1138895.3.1508_28.peg | -
L_LACt2r: L-Lactate Reversible Transport via Proton Symport | H+ [extracellular space] + L-lactate [extracellular space] <=> H+ [cytosol] + L-lactate [cytosol] | several | - | - | -
MALTHXabc: maltohexaose transport via ABC system | ATP [cytosol] + H2O [cytosol] + Maltohexaose [extracellular space] => ADP [cytosol] + H+ [cytosol] + Maltohexaose [cytosol] + phosphate [cytosol] | several | - | (OI3_RS09600 or OI3_RS18435 or OI3_RS18440) or (OI3_RS15360 or OI3_RS09605) or OI3_RS09595 | -
MALTTRabc: Maltotriose transport via ABC system | ATP [cytosol] + H2O [cytosol] + maltotriose [extracellular space] => ADP [cytosol] + H+ [cytosol] + maltotriose [cytosol] + phosphate [cytosol] | several | 3.6.3 | OI3_RS09595 and (OI3_RS15360 or OI3_RS09605) and unknown gene and (OI3_RS18440 or OI3_RS18435 or OI3_RS09600) | -
MALTabc: maltose transport via ABC system | ATP [cytosol] + H2O [cytosol] + Maltose [extracellular space] => ADP [cytosol] + H+ [cytosol] + Maltose [cytosol] + phosphate [cytosol] | several | 3.6.3.19 | (OI3_RS14505 and OI3_RS14510 and OI3_RS14500) or OI3_RS14960 or (OI3_RS09595 and (OI3_RS18440 or OI3_RS18435 or OI3_RS09600) and (OI3_RS09605 or OI3_RS15360)) | -
MALTpts: maltose transport via PEP:Pyr PTS | Maltose [extracellular space] + Phosphoenolpyruvate [cytosol] => Maltose 6-phosphate [cytosol] + Pyruvate [cytosol] | several | - | OI3_RS17065 and OI3_RS11770 and OI3_RS11770 and unknown gene | -
MANTRabc: mannotriose transport via ABC transporter | ATP [cytosol] + H2O [cytosol] + mannotriose (beta-1,4) [extracellular space] => ADP [cytosol] + H+ [cytosol] + mannotriose (beta-1,4) [cytosol] + phosphate [cytosol] | several | - | - | -
MANabc: mannose transport via ABC transporter | ATP [cytosol] + H2O [cytosol] + D-Mannose [extracellular space] => ADP [cytosol] + H+ [cytosol] + D-Mannose [cytosol] + phosphate [cytosol] | several | - | - | -
MANpts: D-mannose transport via PEP:Pyr PTS | D-Mannose [extracellular space] + Phosphoenolpyruvate [cytosol] => D-Mannose 6-phosphate [cytosol] + Pyruvate [cytosol] | several | - | (OI3_RS16530 or OI3_RS14910) or ((OI3_RS14915 or OI3_RS16525) and (OI3_RS16520 or OI3_RS14920 or OI3_RS16515) and OI3_RS17065 and unknown gene and (OI3_RS16520 or OI3_RS14925)) | -
METALAabc: L-methionyl-L-alanine transport via ABC system | ATP [cytosol] + H2O [cytosol] + L-methionyl-L-alanine [extracellular space] => ADP [cytosol] + H+ [cytosol] + L-methionyl-L-alanine [cytosol] + phosphate [cytosol] | several | - | (OI3_RS13060 or OI3_RS15010) or (OI3_RS13050 or OI3_RS15020) or (OI3_RS13065 or OI3_RS15015) or (OI3_RS15035 or OI3_RS13045) | -
METDabc: D-methionine transport via ABC system | ATP [cytosol] + H2O [cytosol] + D-Methionine [extracellular space] => ADP [cytosol] + H+ [cytosol] + D-Methionine [cytosol] + phosphate [cytosol] | several | - | (OI3_RS06510 or OI3_RS06180) and (OI3_RS06515 or OI3_RS06185) and unknown gene | -
METSOX1abc: L-methionine S-oxide transport via ABC system | ATP [cytosol] + H2O [cytosol] + L-Methionine Sulfoxide [extracellular space] => ADP [cytosol] + H+ [cytosol] + L-Methionine Sulfoxide [cytosol] + phosphate [cytosol] | several | - | (OI3_RS06515 or OI3_RS06185) and (OI3_RS06180 or OI3_RS06510) and unknown gene | -
METSOX2abc: L-methionine R-oxide transport via ABC system | ATP [cytosol] + H2O [cytosol] + L-methionine-R-sulfoxide [extracellular space] => ADP [cytosol] + H+ [cytosol] + L-methionine-R-sulfoxide [cytosol] + phosphate [cytosol] | several | - | unknown gene and (OI3_RS06510 or OI3_RS06180) and (OI3_RS06515 or OI3_RS06185) | -
METabc: L-methionine transport via ABC system | ATP [cytosol] + H2O [cytosol] + L-methionine [extracellular space] => ADP [cytosol] + H+ [cytosol] + L-methionine [cytosol] + phosphate [cytosol] | several | - | 1138895.3.1684_23.peg or 1138895.3.171_23.peg or 1138895.3.172_24.peg or 1138895.3.173_25.peg or 1138895.3.96_23.peg or 1138895.3.97_24.peg or 1138895.3.98_25.peg | -
MK8t: Menaquinone Secretion/ Uptake (Menaquinone 8) | Menaquinone 8 [cytosol] <=> Menaquinone 8 [extracellular space] | several | - | - | -
MNLpts: mannitol transport via PEP:Pyr PTS | D-Mannitol [extracellular space] + Phosphoenolpyruvate [cytosol] => D-Mannitol 1-phosphate [cytosol] + Pyruvate [cytosol] | several | - | (OI3_RS15240 or OI3_RS15215) and (OI3_RS12020 or OI3_RS15210 or OI3_RS15230) and OI3_RS17065 and (OI3_RS15215 or OI3_RS15240) and unknown gene | -
MNabc: manganese transport via ABC system | ATP [cytosol] + H2O [cytosol] + Mn2+ [extracellular space] => ADP [cytosol] + H+ [cytosol] + Mn2+ [cytosol] + phosphate [cytosol] | several | 3.6.3.35 | OI3_RS05880 and OI3_RS05885 and OI3_RS05875 and unknown gene | -
MNt2: manganese transport in via proton symport | H+ [extracellular space] + Mn2+ [extracellular space] => H+ [cytosol] + Mn2+ [cytosol] | several | - | OI3_RS07455 | -
MQN7te: Menaquinone 7 secretion | Menaquinone 7 [cytosol] => Menaquinone 7 [extracellular space] | several | - | - | -
NACabc: Nicotinic acid transport in via ABC transporter | ATP [cytosol] + H2O [cytosol] + Nicotinate [extracellular space] => ADP [cytosol] + H+ [cytosol] + Nicotinate [cytosol] + phosphate [cytosol] | several | - | 1138895.3.1946.peg | -
NAt3_1: Sodium Proton Antiporter (H:Na Is 1:1) | H+ [extracellular space] + Sodium [cytosol] <=> H+ [cytosol] + Sodium [extracellular space] | several | - | (OI3_RS11090 or OI3_RS09515) or (unknown gene and (OI3_RS09515 or OI3_RS11090)) | -
NH4tb: Transport of Ammonium ion | Ammonium [extracellular space] <=> Ammonium [cytosol] | several | 3.2.1.18 | - | -
O2t5i: O2 transport in via diffusion | O2 [extracellular space] => O2 [cytosol] | several | - | - | -
PBt: Lead (Pb+2) ABC transporter | ATP [cytosol] + H2O [cytosol] + Lead [cytosol] => ADP [cytosol] + H+ [cytosol] + Lead [extracellular space] + phosphate [cytosol] | several | - | OI3_RS17530 or OI3_RS07805 or OI3_RS07800 or OI3_RS17545 or OI3_RS10465 or OI3_RS07775 or OI3_RS17580 or OI3_RS17590 or OI3_RS17210 | -
PIabc: phosphate transport via ABC system | ATP [cytosol] + H2O [cytosol] + phosphate [extracellular space] => ADP [cytosol] + H+ [cytosol] + 2 phosphate [cytosol] | several | 3.6.3.27 | (OI3_RS07335 or OI3_RS07880) and OI3_RS07340 and OI3_RS07345 and (OI3_RS07355 or OI3_RS07350) | -
PNTOabc: Pantothenate transport via ECF transporter | ATP [cytosol] + H2O [cytosol] + (R)-Pantothenate [extracellular space] => ADP [cytosol] + H+ [cytosol] + phosphate [cytosol] + (R)-Pantothenate [cytosol] | several | - | 1138895.3.220.peg or 1138895.3.930.peg | -
PROabc: L-proline transport via ABC system | ATP [cytosol] + H2O [cytosol] + L-proline [extracellular space] => ADP [cytosol] + H+ [cytosol] + phosphate [cytosol] + L-proline [cytosol] | several | - | OI3_RS10880 or OI3_RS10885 | -
PTRCabc: Putrescine-ABC transport | ATP [cytosol] + H2O [cytosol] + Putrescine [extracellular space] => ADP [cytosol] + H+ [cytosol] + phosphate [cytosol] + Putrescine [cytosol] | several | 3.6.3.31 | unknown gene and OI3_RS06760 and unknown gene and OI3_RS06775 and unknown gene and OI3_RS06770 and OI3_RS06765 | -
Q8abc: Ubiquinone-8 uptake via ABC transporter | ATP [cytosol] + H2O [cytosol] + Ubiquinone-8 [extracellular space] => ADP [cytosol] + H+ [cytosol] + phosphate [cytosol] + Ubiquinone-8 [cytosol] | several | - | - | -
RIBFLVt2r: riboflavin transport in via proton symport reversible | H+ [extracellular space] + Riboflavin [extracellular space] <=> H+ [cytosol] + Riboflavin [cytosol] | several | - | OI3_RS11195 | -
RIBFLVt3: Riboflavin Transport (ATP Dependent) | ATP [cytosol] + H2O [cytosol] + Riboflavin [extracellular space] => ADP [cytosol] + H+ [cytosol] + phosphate [cytosol] + Riboflavin [cytosol] | several | - | 1138895.3.1176.peg | -
SALCpts: salicin transport via PEP:Pyr PTS | Phosphoenolpyruvate [cytosol] + Salicin [extracellular space] => Pyruvate [cytosol] + Salicin 6-phosphate [cytosol] | several | - | (OI3_RS07480 or OI3_RS06420 or OI3_RS06415) and unknown gene and OI3_RS17065 and (OI3_RS06415 or OI3_RS07480 or OI3_RS06420) and (OI3_RS06415 or OI3_RS06420 or OI3_RS07480) | -
SBTpts: D sorbitol transport via PEPPyr PTS | Phosphoenolpyruvate [cytosol] + D-glucitol [extracellular space] => Pyruvate [cytosol] + D-Sorbitol 6-phosphate [cytosol] | several | - | unknown gene and (OI3_RS15290 or OI3_RS09250) and OI3_RS09240 and OI3_RS17065 and OI3_RS09245 | -
SERt2r: L-serine reversible transport via proton symport | H+ [extracellular space] + L-serine [extracellular space] <=> H+ [cytosol] + L-serine [cytosol] | several | - | OI3_RS12100 or OI3_RS12820 | -
SHEMEabc: Siroheme transport via ABC system | ATP [cytosol] + H2O [cytosol] + Siroheme [extracellular space] => ADP [cytosol] + H+ [cytosol] + phosphate [cytosol] + Siroheme [cytosol] | several | - | - | -
SO4t2: sulfate transport in via proton symport | H+ [extracellular space] + sulfate [extracellular space] <=> H+ [cytosol] + sulfate [cytosol] | several | - | OI3_RS16485 | -
SPMDabc: spermidine transport via ABC system | ATP [cytosol] + H2O [cytosol] + Spermidine [extracellular space] => ADP [cytosol] + H+ [cytosol] + phosphate [cytosol] + Spermidine [cytosol] | several | 3.6.3.31 | OI3_RS06765 and OI3_RS06775 and unknown gene and OI3_RS06770 and OI3_RS06760 and unknown genes | -
STYSabc: stachyose transport via ABC system (import) | ATP [cytosol] + H2O [cytosol] + Stachyose [extracellular space] => ADP [cytosol] + H+ [cytosol] + phosphate [cytosol] + Stachyose [cytosol] | several | - | - | -
SUCCt2r: succinate transport via proton symport | H+ [extracellular space] + Succinate [extracellular space] <=> H+ [cytosol] + Succinate [cytosol] | several | - | - | -
SUCpts: sucrose transport via PEP:Pyr PTS | Phosphoenolpyruvate [cytosol] + Sucrose [extracellular space] => Pyruvate [cytosol] + Sucrose 6-phosphate [cytosol] | several | 2.7.1.69 | OI3_RS17065 and (OI3_RS12245 or OI3_RS12405 or OI3_RS06575) and (OI3_RS12245 or OI3_RS12405 or OI3_RS06575) and unknown gene | -
THMabc: thiamine transport via ABC system | ATP [cytosol] + H2O [cytosol] + Thiamin [extracellular space] => ADP [cytosol] + H+ [cytosol] + phosphate [cytosol] + Thiamin [cytosol] | several | - | 1138895.3.1106_25.peg or 1138895.3.1107_23.peg or 1138895.3.1108_24.peg | -
THRt2r: L-threonine reversible transport via proton symport | H+ [extracellular space] + L-threonine [extracellular space] <=> H+ [cytosol] + L-threonine [cytosol] | several | - | - | -
TREpts: trehalose transport via PEP:Pyr PTS | Phosphoenolpyruvate [cytosol] + Trehalose [extracellular space] => Pyruvate [cytosol] + alpha,alpha-Trehalose 6-phosphate [cytosol] | several | 2.7.1.69 | OI3_RS12870 and OI3_RS17065 and unknown gene and OI3_RS12870 | -
TRPt2r: L-tryptophan reversible transport via proton symport | H+ [extracellular space] + L-tryptophan [extracellular space] <=> H+ [cytosol] + L-tryptophan [cytosol] | several | - | - | -
TYMt2r: Tyramine transport in via proton symport reversible | H+ [extracellular space] + Tyramine [extracellular space] <=> H+ [cytosol] + Tyramine [cytosol] | several | - | - | -
TYRt2r: L-tyrosine reversible transport via proton symport | H+ [extracellular space] + L-tyrosine [extracellular space] <=> H+ [cytosol] + L-tyrosine [cytosol] | several | - | 1138895.3.1286.peg or 1138895.3.1353.peg | -
URAt2: uracil transport in via proton symport | H+ [extracellular space] + uracil [extracellular space] => H+ [cytosol] + uracil [cytosol] | several | - | OI3_RS09980 | -
VALt2r: L-valine reversible transport via proton symport | H+ [extracellular space] + L-valine [extracellular space] <=> H+ [cytosol] + L-valine [cytosol] | several | - | OI3_RS07535 or OI3_RS12830 | -
VALt4: L-Valine Transport in via Sodium Symport | Sodium [extracellular space] + L-valine [extracellular space] => Sodium [cytosol] + L-valine [cytosol] | several | - | 1138895.3.1511_27.peg | -
XANt2: xanthine transport in via proton symport | H+ [extracellular space] + Xanthine [extracellular space] => H+ [cytosol] + Xanthine [cytosol] | several | - | 1138895.3.1076.peg | -
r2137: Major Facilitator(MFS) TCDB:2.A.1.14.6 | Chloride [extracellular space] <=> Chloride [cytosol] | several | - | OI3_RS07705 | -
t7ACZP: 7-Aminoclonazepam transport, reversible, hypothetical reaction | 7-Aminoclonazepam [extracellular space] <=> 7-Aminoclonazepam [cytosol] | several | - | - | -
tANZP: 7-Amino Nitrozepam transport, reversible, hypothetical reaction | 7-Amino Nitrozepam [extracellular space] <=> 7-Amino Nitrozepam [cytosol] | several | - | - | -
tCAP: Chloramphenicol transport, reversible, hypothetical reaction | Chloramphenicol [extracellular space] <=> Chloramphenicol [cytosol] | several | - | - | -
tCZP: Clonazepam transport, reversible, hypothetical reaction | Clonazepam [extracellular space] <=> Clonazepam [cytosol] | several | - | - | -
tDHNA: Transport of 1,4-Dihydroxy-2-naphthoate, hypothetical reaction | 1,4-Dihydroxy-2-naphthoate [extracellular space] <=> 1,4-Dihydroxy-2-naphthoate [cytosol] | several | - | - | -
tNCAP: Nitrosochloramphenicol transport, reversible, hypothetical reaction | Nitrosochloramphenicol [extracellular space] <=> Nitrosochloramphenicol [cytosol] | several | - | - | -
tNZP: Nitrazepam transport, reversible, hypothetical reaction | Nitrazepam, Benzalin, Neozepam [extracellular space] <=> Nitrazepam, Benzalin, Neozepam [cytosol] | several | - | - | -
Cuabc: Copper transport via ABC system | ATP [cytosol] + Cu2+ [extracellular space] + H2O [cytosol] => ADP [cytosol] + Cu2+ [cytosol] + H+ [cytosol] + phosphate [cytosol] | several | 3.6.3.4 | OI3_RS17590 or OI3_RS17210 or OI3_RS07775 or OI3_RS17670 or OI3_RS17580 or OI3_RS10465 or OI3_RS17545 or OI3_RS07800 or OI3_RS17530 or OI3_RS07805 | -
Cut1: Copper export via ATPase | ATP [cytosol] + Cu2+ [cytosol] + H2O [cytosol] => ADP [cytosol] + Cu2+ [extracellular space] + H+ [cytosol] + phosphate [cytosol] | several | 3.6.3, 3.6.3.4 | OI3_RS10465 or OI3_RS07775 or OI3_RS17670 or OI3_RS17580 or OI3_RS17590 or OI3_RS17210 or OI3_RS17530 or OI3_RS07805 or OI3_RS17545 or OI3_RS07800 | -
FOLABCCte: Folate Transport by ABCa11 | ATP [cytosol] + Folate [cytosol] + H2O [cytosol] => ADP [cytosol] + Folate [extracellular space] + H+ [cytosol] + phosphate [cytosol] | several | - | 1138895.3.1143_25.peg or 1138895.3.1573_26.peg or 1138895.3.1574_27.peg or 1138895.3.1575_27.peg or 1138895.3.1943_25.peg | -
FOLt: Folate Transport via Proton Symport | Folate [extracellular space] + H+ [extracellular space] <=> Folate [cytosol] + H+ [cytosol] | several | - | - | -
MG2abc: magnesium transport via ABC system | ATP [cytosol] + H2O [cytosol] + magnesium [extracellular space] => ADP [cytosol] + H+ [cytosol] + magnesium [cytosol] + phosphate [cytosol] | several | 3.6.3.2 | - | -
MGt5: magnesium transport in/out via permease (no H+) | magnesium [cytosol] <=> magnesium [extracellular space] | several | - | OI3_RS16600 | -
RIBABCte: D-ribose transport out via ABC system | ATP [cytosol] + H2O [cytosol] + D-ribose [cytosol] => ADP [cytosol] + H+ [cytosol] + phosphate [cytosol] + D-ribose [extracellular space] | several | - | unknown gene and OI3_RS11615 and unknown genes | -
RIBabc: D-ribose transport via ABC system | ATP [cytosol] + H2O [cytosol] + D-ribose [extracellular space] => ADP [cytosol] + H+ [cytosol] + phosphate [cytosol] + D-ribose [cytosol] | several | 3.6.3.17 | unknown gene and OI3_RS11615 and unknown genes | -

Genes: OI3_RS17065, OI3_RS11430, OI3_RS13910, 1138895.3.856_58.peg, OI3_RS15010, OI3_RS13060, OI3_RS15020, OI3_RS13050, OI3_RS15015, OI3_RS13065, OI3_RS15035, OI3_RS13045, 1138895.3.178.peg, 1138895.3.1352.peg, 1138895.3.1509.peg, OI3_RS06415, OI3_RS07480, OI3_RS06420, OI3_RS14500, OI3_RS14510, OI3_RS14505, OI3_RS14960, OI3_RS10620, OI3_RS10615, OI3_RS10610, OI3_RS15550, OI3_RS15555, 1138895.3.1531_16.peg, OI3_RS10465, OI3_RS17590, OI3_RS17210, OI3_RS07775, OI3_RS17580, OI3_RS17530, OI3_RS07805, OI3_RS17545, OI3_RS07800, OI3_RS16970, OI3_RS14465, OI3_RS16730, OI3_RS12165, OI3_RS11365, OI3_RS12160, OI3_RS11415, OI3_RS16735, OI3_RS14475, OI3_RS15430, OI3_RS12180, OI3_RS16725, OI3_RS07290, OI3_RS14455, OI3_RS12170, OI3_RS12630, OI3_RS12625, OI3_RS12635, OI3_RS12620, OI3_RS15180, OI3_RS16600, OI3_RS17670, OI3_RS12100, OI3_RS12820, 1138895.3.1286.peg, 1138895.3.1353.peg, 1138895.3.1285.peg, OI3_RS11615, OI3_RS15570, OI3_RS13000, OI3_RS13010, OI3_RS12995, 1138895.3.1143_25.peg, 1138895.3.1573_26.peg, 1138895.3.1574_27.peg, 1138895.3.1575_27.peg, 1138895.3.1943_25.peg, OI3_RS12910, OI3_RS16265, OI3_RS08750, OI3_RS16260, OI3_RS11770, OI3_RS08595, OI3_RS10295, OI3_RS12310, OI3_RS09455, OI3_RS10880, OI3_RS10885, OI3_RS11915, OI3_RS12955, 1138895.3.1352_7.peg, 1138895.3.1509_7.peg, 1138895.3.178_7.peg, 1138895.3.29_16.peg, 1138895.3.867.peg, OI3_RS12415, OI3_RS17325, OI3_RS11960, OI3_RS07535, OI3_RS12830, 1138895.3.1511_27.peg, OI3_RS15190, OI3_RS07030, OI3_RS16950, 1138895.3.1507_23_24.peg, 1138895.3.1508_28.peg, OI3_RS09600, OI3_RS18435, OI3_RS18440, OI3_RS15360, OI3_RS09605, OI3_RS09595, OI3_RS16530, OI3_RS14910, OI3_RS14915, OI3_RS16525, OI3_RS16520, OI3_RS14920, OI3_RS16515, OI3_RS14925, OI3_RS06510, OI3_RS06180, OI3_RS06515, OI3_RS06185, 1138895.3.1684_23.peg, 1138895.3.171_23.peg, 1138895.3.172_24.peg, 1138895.3.173_25.peg, 1138895.3.96_23.peg, 1138895.3.97_24.peg, 1138895.3.98_25.peg, OI3_RS15240, OI3_RS15215, OI3_RS12020, OI3_RS15210, OI3_RS15230, OI3_RS05880, OI3_RS05885, OI3_RS05875, OI3_RS07455, 1138895.3.1946.peg, OI3_RS11090, OI3_RS09515, OI3_RS07335, OI3_RS07880, OI3_RS07340, OI3_RS07345, OI3_RS07355, OI3_RS07350, 1138895.3.220.peg, 1138895.3.930.peg, OI3_RS06760, OI3_RS06775, OI3_RS06770, OI3_RS06765, OI3_RS11195, 1138895.3.1176.peg, OI3_RS15290, OI3_RS09250, OI3_RS09240, OI3_RS09245, OI3_RS16485, OI3_RS12245, OI3_RS12405, OI3_RS06575, 1138895.3.1106_25.peg, 1138895.3.1107_23.peg, 1138895.3.1108_24.peg, OI3_RS12870, OI3_RS09980, 1138895.3.1076.peg, OI3_RS14110, OI3_RS14115, OI3_RS14105, 1138895.3.1174.peg, 1138895.3.188.peg, 1138895.3.80.peg, OI3_RS07705